SRR9220115.asm1 (Gibbons-Lab/2021_microbiome_course_data): Tyrosine, Tryptophan, and Phenylalanine Metabolism
Organism: an organism or community that the file does not name
24 reactions and 37 genes.
The model file names no subsystems; reactions are grouped by the subsystem or pathway that their identifiers have in BiGG, VMH, KEGG or MetaCyc, so a group may be only a fragment of its pathway.

1. 3-deoxy-D-arabino-heptulosonate 7-phosphate synthetase (DDPA), EC 2.5.1.54
   D-Erythrose 4-phosphate + H2O + Phosphoenolpyruvate → 2-Dehydro-3-deoxy-D-arabino-heptonate 7-phosphate + Phosphate  (cytosol)
   Genes: k141_191_128 or k141_44_70 or k141_63_14

2. 3-dehydroquinate synthase (DHQS), EC 4.2.3.4
   2-Dehydro-3-deoxy-D-arabino-heptonate 7-phosphate → 3-Dehydroquinate + Phosphate  (cytosol)
   Genes: k141_150_46 or k141_35_1

3. 3-dehydroquinate dehydratase, irreversible (DHQTi), EC 4.2.1.10
   3-Dehydroquinate → 3-Dehydroshikimate + H2O  (cytosol)
   Genes: k141_156_41 or k141_243_3 or k141_30_4 or k141_35_1

4. Shikimate dehydrogenase (SHK3Dr), EC 1.1.1.25, 1.1.1.282
   3-Dehydroshikimate + H+ + NADPH ⇌ NADP+ + Shikimate  (cytosol)
   Genes: k141_165_45 or k141_19_7 or k141_243_4 or k141_35_1

5. Shikimate kinase (SHKK), EC 2.7.1.71
   ATP + Shikimate → ADP + H+ + Shikimate 5-phosphate  (cytosol)
   Genes: k141_150_46 or k141_150_47 or k141_239_40 or k141_35_1

6. 3-phosphoshikimate 1-carboxyvinyltransferase (PSCVT), EC 2.5.1.19
   Phosphoenolpyruvate + Shikimate 5-phosphate ⇌ 5-O-(1-Carboxyvinyl)-3-phosphoshikimate + Phosphate  (cytosol)
   Genes: k141_35_1

7. Chorismate synthase (CHORS), EC 4.2.3.5
   5-O-(1-Carboxyvinyl)-3-phosphoshikimate → Chorismate + Phosphate  (cytosol)
   Genes: k141_99_55

8. Anthranilate synthase (ANS), EC 4.1.3.27
   Chorismate + L-Glutamine → Anthranilate + L-Glutamate + H+ + Pyruvate  (cytosol)
   Genes: k141_150_23 or k141_283_6 or k141_283_7 or k141_63_121 or (k141_150_23 and k141_283_7) or (k141_150_23 and k141_63_121) or (k141_196_68 and k141_283_7) or (k141_283_6 and k141_283_7)

9. Anthranilate phosphoribosyltransferase (ANPRT), EC 2.4.2.18
   Anthranilate + 5-Phospho-alpha-D-ribose 1-diphosphate → Diphosphate + N-(5-Phospho-D-ribosyl)anthranilate  (cytosol)
   Genes: k141_283_6 or k141_283_7

10. Phosphoribosylanthranilate isomerase (irreversible) (PRAIi), EC 5.3.1.24
   N-(5-Phospho-D-ribosyl)anthranilate → 1-(2-Carboxyphenylamino)-1-deoxy-D-ribulose 5-phosphate  (cytosol)
   Genes: k141_196_67 or k141_283_5

11. Indole-3-glycerol-phosphate synthase (IGPS), EC 4.1.1.48
   1-(2-Carboxyphenylamino)-1-deoxy-D-ribulose 5-phosphate + H+ → C'-(3-Indolyl)-glycerol 3-phosphate + CO2 + H2O  (cytosol)
   Genes: k141_150_23 or k141_283_5

12. Tryptophan synthase (indoleglycerol phosphate) (TRPS1), EC 4.2.1.20
   C'-(3-Indolyl)-glycerol 3-phosphate + L-Serine → Glyceraldehyde 3-phosphate + H2O + L-Tryptophan  (cytosol)
   Genes: k141_283_3 or k141_283_4 or (k141_283_3 and k141_283_4)

13. Tryptophanase (L-tryptophan) (TRPAS2), EC 4.1.99.1
   H2O + L-Tryptophan ⇌ Indole + Ammonium + Pyruvate  (cytosol)
   Genes: k141_216_2

14. Tryptophan synthase (indole) (TRPS2), EC 4.2.1.122, 4.2.1.20
   Indole + L-Serine → H2O + L-Tryptophan  (cytosol)
   Genes: k141_283_4 or (k141_283_3 and k141_283_4)

15. Tryptophan synthase (indoleglycerol phosphate) (TRPS3), EC 4.1.2.8, 4.2.1.20
   C'-(3-Indolyl)-glycerol 3-phosphate → Glyceraldehyde 3-phosphate + Indole  (cytosol)
   Genes: k141_283_3 or k141_283_4 or (k141_283_3 and k141_283_4)

16. Phenylalanine transaminase (PHETA1), EC 2.6.1.1, 2.6.1.5, 2.6.1.57, 2.6.1.9
   2-Oxoglutarate + L-Phenylalanine ⇌ L-Glutamate + Phenylpyruvate  (cytosol)
   Genes: k141_114_28 or k141_137_4 or k141_196_70 or k141_202_27 or k141_22_20 or k141_243_75 or k141_261_60 or k141_45_19 or k141_67_6 or k141_99_14

17. Tyrosine transaminase (TYRTA), EC 2.6.1.1, 2.6.1.5, 2.6.1.57, 2.6.1.9
   2-Oxoglutarate + L-Tyrosine ⇌ 3-(4-Hydroxyphenyl)pyruvate + L-Glutamate  (cytosol)
   Genes: k141_114_28 or k141_137_4 or k141_196_70 or k141_202_27 or k141_22_20 or k141_243_75 or k141_261_60 or k141_45_19 or k141_67_6 or k141_99_14

18. Tyrosine transaminase  irreversible (TYRTAi), EC 2.6.1.1, 2.6.1.5, 2.6.1.57, 2.6.1.9
   3-(4-Hydroxyphenyl)pyruvate + L-Glutamate → 2-Oxoglutarate + L-Tyrosine  (cytosol)
   Genes: k141_202_27 or k141_45_19

19. Chorismate mutase (CHORM), EC 5.4.99.5
   Chorismate → Prephenate  (cytosol)
   Genes: k141_44_71 or k141_44_72

20. Prephenate dehydrogenase (PPND), EC 1.3.1.12
   NAD+ + Prephenate → 3-(4-Hydroxyphenyl)pyruvate + CO2 + NADH  (cytosol)
   Genes: k141_44_71

21. Prephenate dehydratase (PPNDH), EC 4.2.1.51, 4.2.1.91
   H+ + Prephenate → CO2 + H2O + Phenylpyruvate  (cytosol)
   Genes: k141_44_72

22. Quinate dehydrogenase (QUINDH), EC 1.1.1.24, 1.1.1.282
   NAD+ + Quinate → 3-Dehydroquinate + H+ + NADH  (cytosol)
   Genes: k141_243_4

23. Quinate dehydrogenase (NADP) (QUINDHyi)
   NADP+ + Quinate → 3-Dehydroquinate + H+ + NADPH  (cytosol)
   Genes: k141_243_4

24. Phospho-L-tyrosine phosphatase (periplasmic) (TYRPpp)
   H2O + Phosphotyrosine → Phosphate + L-Tyrosine  (periplasm)
   Genes: k141_45_17